A KEGG organism pathway
Organism: Plantactinospora sp. KBS50 (Prokaryotes > Bacteria > Actinomycetota > Plantactinospora)
Genes are placed on KEGG's reference pathway by orthology. The organism may not use every step.

Reaction sequence 1 (genes listed for only part of it)
1. Phenylacetic acid => Phenylacetyl-CoA. ATP + Phenylacetic acid + CoA <=> AMP + Diphosphate + Phenylacetyl-CoA (R02539, EC 6.2.1.30). Catalysed by phenylacetate-CoA ligase: paaF (CIK06_14690).
2. Phenylacetyl-CoA => 2-(1,2-Epoxy-1,2-dihydrophenyl)acetyl-CoA. Phenylacetyl-CoA + Oxygen + NADPH + H+ <=> 2-(1,2-Epoxy-1,2-dihydrophenyl)acetyl-CoA + H2O + NADP+ (R09838, EC 1.14.13.149). Catalysed by ring-1,2-phenylacetyl-CoA epoxidase subunit PaaA: CIK06_01970; ring-1,2-phenylacetyl-CoA epoxidase subunit PaaB: CIK06_01975; ring-1,2-phenylacetyl-CoA epoxidase subunit PaaC: paaI (CIK06_01980); ring-1,2-phenylacetyl-CoA epoxidase subunit PaaD: paaJ (CIK06_01985).
3. 2-(1,2-Epoxy-1,2-dihydrophenyl)acetyl-CoA <=> 2-Oxepin-2(3H)-ylideneacetyl-CoA (R09837, EC 5.3.3.18). Catalysed by 2-(1,2-epoxy-1,2-dihydrophenyl)acetyl-CoA isomerase: CIK06_02945.
4. 2-Oxepin-2(3H)-ylideneacetyl-CoA => 3-Oxo-5,6-dehydrosuberyl-CoA semialdehyde. Reaction R09836. No gene is listed for this step.
5. 3-Oxo-5,6-dehydrosuberyl-CoA semialdehyde => 3-Oxo-5,6-dehydrosuberyl-CoA. Reaction R09820. No gene is listed for this step.
6. 3-Oxo-5,6-dehydrosuberyl-CoA => 5-Carboxy-2-pentenoyl-CoA. 3-Oxo-5,6-dehydrosuberyl-CoA + CoA <=> 5-Carboxy-2-pentenoyl-CoA + Acetyl-CoA (R09839, EC 2.3.1.223). Catalysed by 2-(1,2-epoxy-1,2-dihydrophenyl)acetyl-CoA isomerase: CIK06_02945.
7. 5-Carboxy-2-pentenoyl-CoA => (3S)-3-Hydroxyadipyl-CoA. 5-Carboxy-2-pentenoyl-CoA + H2O <=> (3S)-3-Hydroxyadipyl-CoA (R06942, EC 4.2.1.17). Catalysed by enoyl-CoA hydratase: CIK06_06565.
8. (3S)-3-Hydroxyadipyl-CoA => 3-Oxoadipyl-CoA. (3S)-3-Hydroxyadipyl-CoA + NAD+ <=> 3-Oxoadipyl-CoA + NADH + H+ (R06941, EC 1.1.1.157). Catalysed by 3-hydroxybutyryl-CoA dehydrogenase: CIK06_01060, CIK06_23160, CIK06_23210.
9. 3-Oxoadipyl-CoA => Succinyl-CoA. Reaction R00829. No gene is listed for this step.

Reaction sequence 2 (genes listed for only part of it)
1. trans-Cinnamate => cis-3-(3-Carboxyethenyl)-3,5-cyclohexadiene-1,2-diol. trans-Cinnamate + Oxygen + NADH + H+ <=> cis-3-(3-Carboxyethenyl)-3,5-cyclohexadiene-1,2-diol + NAD+ (R06783, EC 1.14.12.19). Catalysed by 3-phenylpropionate/trans-cinnamate dioxygenase ferredoxin component: CIK06_19655.
2. cis-3-(3-Carboxyethenyl)-3,5-cyclohexadiene-1,2-diol => trans-2,3-Dihydroxycinnamate. Reaction R06785. No gene is listed for this step.
3. From the substrate of step 1: trans-Cinnamate => trans-3-Hydroxycinnamate. Reaction R06781. No gene is listed for this step.
4. trans-3-Hydroxycinnamate => trans-2,3-Dihydroxycinnamate. trans-3-Hydroxycinnamate + Oxygen + NADH + H+ <=> trans-2,3-Dihydroxycinnamate + H2O + NAD+ (R06787, EC 1.14.13.127). Catalysed by 3-(3-hydroxy-phenyl)propionate hydroxylase: CIK06_25325.
5. trans-2,3-Dihydroxycinnamate => 2-Hydroxy-6-ketononatrienedioate. Reaction R06788. No gene is listed for this step.
6. 2-Hydroxy-6-ketononatrienedioate => 2-Hydroxy-2,4-pentadienoate. Reaction R06789. No gene is listed for this step.
7. 2-Hydroxy-2,4-pentadienoate => 4-Hydroxy-2-oxopentanoate. 2-Hydroxy-2,4-pentadienoate + H2O <=> 4-Hydroxy-2-oxopentanoate (R02601, EC 4.2.1.80). Catalysed by 2-keto-4-pentenoate hydratase: CIK06_22415.
8. 4-Hydroxy-2-oxopentanoate => Acetaldehyde. Acetaldehyde + Pyruvate <=> 4-Hydroxy-2-oxopentanoate (R00750, EC 4.1.3.39). Catalysed by 4-hydroxy 2-oxovalerate aldolase: dmpG (CIK06_08080), dmpG (CIK06_17415).
9. Acetaldehyde <=> Acetyl-CoA. Acetaldehyde + CoA + NAD+ <=> Acetyl-CoA + NADH + H+ (R00228, EC 1.2.1.10). Catalysed by acetaldehyde dehydrogenase: CIK06_08085, CIK06_17420, CIK06_22410.

Further reactions
- 3-(3-Hydroxyphenyl)propanoic acid => 3-(2,3-Dihydroxyphenyl)propanoate. 3-(3-Hydroxyphenyl)propanoic acid + Oxygen + NADH + H+ <=> 3-(2,3-Dihydroxyphenyl)propanoate + H2O + NAD+ (R06786, EC 1.14.13.127). Catalysed by 3-(3-hydroxy-phenyl)propionate hydroxylase: CIK06_25325.
- Phenylpropanoate => cis-3-(Carboxy-ethyl)-3,5-cyclo-hexadiene-1,2-diol. Phenylpropanoate + Oxygen + NADH + H+ <=> cis-3-(Carboxy-ethyl)-3,5-cyclo-hexadiene-1,2-diol + NAD+ (R06782, EC 1.14.12.19). Catalysed by 3-phenylpropionate/trans-cinnamate dioxygenase ferredoxin component: CIK06_19655.
- Phenylacetyl-CoA => Phenylacetic acid. Phenylacetyl-CoA + H2O <=> Phenylacetic acid + CoA (R09840, EC 3.1.2.-). Catalysed by acyl-CoA thioesterase: paaD (CIK06_14675).
- Phenylpyruvate <=> L-Phenylalanine. L-Phenylalanine + 2-Oxoglutarate <=> Phenylpyruvate + L-Glutamate (R00694, EC 2.6.1.9). Catalysed by histidinol-phosphate aminotransferase: CIK06_20250, CIK06_22515, hisC (CIK06_26785).
- Phenylpyruvate => 2-Hydroxyphenylacetate. Phenylpyruvate + Oxygen <=> 2-Hydroxyphenylacetate + CO2 (R01372, EC 1.13.11.27). Catalysed by 4-hydroxyphenylpyruvate dioxygenase: hppD (CIK06_26770).
- Phenylacetaldehyde <=> Phenylacetic acid. Phenylacetaldehyde + NAD+ + H2O <=> Phenylacetic acid + NADH + H+ (R02536, EC 1.2.1.39). Catalysed by phenylacetaldehyde dehydrogenase: CIK06_17830.
- 2-Phenylacetamide => Phenylacetic acid. 2-Phenylacetamide + H2O <=> Phenylacetic acid + Ammonia (R02540, EC 3.5.1.4). Catalysed by amidase: CIK06_05050, CIK06_13250.
- L-Phenylalanine => 2-Phenylacetamide. L-Phenylalanine + Oxygen <=> 2-Phenylacetamide + CO2 (R00698, EC 1.11.1.21). Catalysed by catalase-peroxidase: katG (CIK06_27790).
- Phenethylamine <=> Phenylacetaldehyde. Phenethylamine + Oxygen + H2O <=> Phenylacetaldehyde + Ammonia + Hydrogen peroxide (R02613, EC 1.4.3.21). Catalysed by primary-amine oxidase: CIK06_10410.
- Phenylethyl alcohol <=> Phenylacetaldehyde. Phenylethyl alcohol + NAD+ <=> Phenylacetaldehyde + NADH + H+ (R02611, EC 1.1.1.90). Catalysed by aryl-alcohol dehydrogenase: CIK06_17815.

Name of this pathway: Phenylalanine metabolism - Plantactinospora sp. KBS50
KEGG pathway plk00360
Class: Metabolism > Amino acid metabolism
